Transport, Outer Membrane in an organism or community that the file does not name
Subsystem of 145 (SBRG/bigg_models), a genome-scale metabolic model of an organism or community that the file does not name. It holds 46 reactions and 24 genes.

reaction | equation | compartment | EC | gene rule | PMID
1,4-alpha-D-glucan transport via diffusion (extracellular to periplasm) irreversible | 1,4-alpha-D-glucan [extracellular] => 1,4-alpha-D-glucan [periplasm] | several | 2.4.1.161 | ECs5019 | -
N-acetylneuraminate transport via diffusion (extracellular to periplasm) | N-Acetylneuraminate [extracellular] <=> N-Acetylneuraminate [periplasm] | several | - | ECs5270 or ECs1012 or ECs3104 | -
Adenosine transport via diffusion (extracellular to periplasm) | Adenosine [extracellular] <=> Adenosine [periplasm] | several | - | ECs0464 | -
Adenosylcobalimin transport via ton system (extermal) | H+ [periplasm] + Adenosylcobalamin [extracellular] => Adenosylcobalamin [periplasm] + H+ [cytosol] | several | - | ECs4897 and (ECs1752 and ECs3889 and ECs3890) | -
Aerobactin secretion (to extracellular) | H+ [periplasm] + aerobactin minus Fe3 [periplasm] => aerobactin minus Fe3 [extracellular] + H+ [cytosol] | several | - | - | -
Aerobactin transport via ton system (extracellular) | Aerobactin [extracellular] + H+ [periplasm] => H+ [cytosol] + Aerobactin [periplasm] | several | - | - | -
Cobinamide transport via ton system (extermal) | H+ [periplasm] + Cobinamide [extracellular] => H+ [cytosol] + Cobinamide [periplasm] | several | - | ECs4897 and (ECs1752 and ECs3889 and ECs3890) | -
Cob(1)alamin transport via ton system (extermal) | Cob(I)alamin [extracellular] + H+ [periplasm] => Cob(I)alamin [periplasm] + H+ [cytosol] | several | - | ECs4897 and (ECs1752 and ECs3889 and ECs3890) | -
Chloramphenicol transport via TolC system | Chloramphenicol [periplasm] + H+ [periplasm] => H+ [cytosol] + Chloramphenicol [extracellular] | several | - | ECs0516 and ECs3332 and ECs3923 | -
Coprogen transport via ton system (extracellular) | coprogen [extracellular] + H+ [periplasm] => coprogen [periplasm] + H+ [cytosol] | several | - | ECs1480 and (ECs1752 and ECs3889 and ECs3890) | -
Copper transport out via proton antiport | Cu+ [cytosol] + H+ [extracellular] => H+ [cytosol] + Cu+ [extracellular] | several | - | ECs0610 and ECs0611 and ECs0612 and ECs0613 | -
Deoxyadenosine transport via diffusion (extracellular to periplasm) | Deoxyadenosine [extracellular] <=> Deoxyadenosine [periplasm] | several | - | ECs0464 | -
Deoxycytidine transport via diffusion (extracellular to periplasm) | Deoxycytidine [extracellular] <=> Deoxycytidine [periplasm] | several | - | ECs0464 | -
Fatty acid (dodecanoate) transport via facilitated irreversible diffusion (extracellular to periplasm) | Dodecanoate (n-C12:0) [extracellular] => Dodecanoate (n-C12:0) [periplasm] | several | - | ECs3227 | -
Doxorubicin transport via TolC system | doxorubicin [periplasm] + H+ [periplasm] => H+ [cytosol] + doxorubicin [extracellular] | several | - | ECs0516 and ECs3332 and ECs3923 | -
Deoxyuridine transport via diffusion (extracellular to periplasm) | Deoxyuridine [extracellular] <=> Deoxyuridine [periplasm] | several | - | ECs0464 | -
Ferric 2,3-dihydroxybenzoylserine transport via ton system (extracellular) | ferric 2,3-dihydroxybenzoylserine [extracellular] + H+ [periplasm] => H+ [cytosol] + ferric 2,3-dihydroxybenzoylserine [periplasm] | several | - | (ECs0883 and (ECs1752 and ECs3889 and ECs3890)) or (ECs3047 and (ECs1752 and ECs3889 and ECs3890)) | -
Fe(III)hydroxamine transport via ton system (extracellular) | Fe(III)hydroxamate [extracellular] + H+ [periplasm] => H+ [cytosol] + Fe(III)hydroxamate [periplasm] | several | - | ECs0154 and (ECs1752 and ECs3889 and ECs3890) | -
Ferrichrome transport via ton system (extracellular) | Ferrichrome [extracellular] + H+ [periplasm] => H+ [cytosol] + Ferrichrome [periplasm] | several | - | ECs0154 and (ECs1752 and ECs3889 and ECs3890) | -
Fe-enterobactin transport via ton system (extracellular) | Fe-enterobactin [extracellular] + H+ [periplasm] => H+ [cytosol] + Fe-enterobactin [periplasm] | several | - | ECs0623 and (ECs1752 and ECs3889 and ECs3890) | -
Ferroxamine transport via ton system (extracellular) | ferroxamine [extracellular] + H+ [periplasm] => ferroxamine [periplasm] + H+ [cytosol] | several | - | ECs0154 and (ECs1752 and ECs3889 and ECs3890) | -
Fusidic acid transport via TolC system | H+ [periplasm] + fusidic acid [periplasm] => H+ [cytosol] + fusidic acid [extracellular] | several | - | ECs0516 and ECs3332 and ECs3923 | -
GLCtexi | D-Glucose [extracellular] => D-Glucose [periplasm] | several | - | ECs5019 | -
Guanine transport via diffusion (extracellular to periplasm) | Guanine [extracellular] <=> Guanine [periplasm] | several | - | ECs0464 | -
Hexadecanoate transport via facilitated irreversible diffusion (extracellular to periplasm) | Hexadecanoate (n-C16:0) [extracellular] => Hexadecanoate (n-C16:0) [periplasm] | several | - | ECs3227 | -
Hexadecenoate transport via facilitated irreversible diffusion (extracellular to periplasm) | Hexadecenoate (n-C16:1) [extracellular] => Hexadecenoate (n-C16:1) [periplasm] | several | - | ECs3227 | -
Inosine transport via diffusion (extracellular to periplasm) | Inosine [extracellular] <=> Inosine [periplasm] | several | - | ECs0464 | -
Maltohexaose transport via diffusion (extracellular to periplasm) irreversible | Maltohexaose [extracellular] => Maltohexaose [periplasm] | several | - | ECs5019 | -
MaltopentaoseMaltotriose transport via diffusion (extracellular to periplasm) irreversible | Maltopentaose [extracellular] => Maltopentaose [periplasm] | several | - | ECs5019 | -
Maltotriose transport via diffusion (extracellular to periplasm) irreversible | Maltotriose [extracellular] => Maltotriose [periplasm] | several | - | ECs5019 | -
MaltotetraoseMaltotriose transport via diffusion (extracellular to periplasm) irreversible | Maltotetraose [extracellular] => Maltotetraose [periplasm] | several | - | ECs5019 | -
MaltoseMaltotriose transport via diffusion (extracellular to periplasm) irreversible | Maltose [extracellular] => Maltose [periplasm] | several | - | ECs5019 | -
Minocycline transport via TolC system | minocycline [periplasm] + H+ [periplasm] => minocycline [extracellular] + H+ [cytosol] | several | - | ECs0516 and ECs3332 and ECs3923 | -
Myo-inositol phosphate transport via diffusion (extracellular to periplasm) | myo-Inositol hexakisphosphate [extracellular] => myo-Inositol hexakisphosphate [periplasm] | several | - | - | -
Octadecanoate transport via facilitated irreversible diffusion (extracellular to periplasm) | octadecanoate (n-C18:0) [extracellular] => octadecanoate (n-C18:0) [periplasm] | several | - | ECs3227 | -
Octadecenoate (n-C18:1) transport via facilitated irreversible diffusion (extracellular to periplasm) | octadecenoate (n-C18:1) [extracellular] => octadecenoate (n-C18:1) [periplasm] | several | - | ECs3227 | -
Protoheme transport irreversible out via diffusion (periplasm to extracellular) | Protoheme [periplasm] => Protoheme [extracellular] | several | - | - | -
Tetradecanoate transport via facilitated irreversible diffusion (extracellular to periplasm) | tetradecanoate (n-C14:0) [extracellular] => tetradecanoate (n-C14:0) [periplasm] | several | - | ECs3227 | -
Tetradecenoate transport via facilitated irreversible diffusion (extracellular to periplasm) | tetradecenoate (n-C14:1) [extracellular] => tetradecenoate (n-C14:1) [periplasm] | several | - | ECs3227 | -
Tetracycline transport via TolC system | tetracycline [periplasm] + H+ [periplasm] => tetracycline [extracellular] + H+ [cytosol] | several | - | ECs0516 and ECs3332 and ECs3923 | -
Uridine transport via diffusion (extracellular to periplasm) | Uridine [extracellular] <=> Uridine [periplasm] | several | - | ECs0464 | -
4-hydroxyphenylacetate transport via diffusion (extracellular to periplasm) | 4-Hydroxyphenylacetate [extracellular] <=> 4-Hydroxyphenylacetate [periplasm] | several | - | ECs0268 or ECs1012 or ompN or ECs3104 | -
Novobiocin transport via diffusion (extracellular to periplasm) | novobiocin [extracellular] <=> novobiocin [periplasm] | several | - | none (spontaneous) | -
Novobiocin transport via TolC system | novobiocin [periplasm] + H+ [periplasm] => H+ [cytosol] + novobiocin [extracellular] | several | - | ECs0516 and ECs3332 and ECs3923 | -
Rifampin transport via diffusion (extracellular to periplasm) | rifampin [extracellular] <=> rifampin [periplasm] | several | - | none (spontaneous) | -
Rifampin transport via TolC system | H+ [periplasm] + rifampin [periplasm] => H+ [cytosol] + rifampin [extracellular] | several | - | ECs0516 and ECs3332 and ECs3923 | -

Genes: ECs5019, ECs5270, ECs1012, ECs3104, ECs0464, ECs4897, ECs1752, ECs3889, ECs3890, ECs0516, ECs3332, ECs3923, ECs1480, ECs0610, ECs0611, ECs0612, ECs0613, ECs3227, ECs0883, ECs3047, ECs0154, ECs0623, ECs0268, ompN